SRR9274824.asm1 (Gibbons-Lab/2021_microbiome_course_data): Nucleotide Salvage Pathway
Organism: an organism or community that the file does not name
83 reactions and 45 genes.
The model file names no subsystems; reactions are grouped by the subsystem or pathway that their identifiers have in BiGG, VMH, KEGG or MetaCyc, so a group may be only a fragment of its pathway.

reaction | equation | compartment | EC | gene rule | PMID
Adenine deaminase | Adenine + H2O + H+ → Hypoxanthine + Ammonium | cytosol | 3.5.4.2 | k141_59_157 | -
Hypoxanthine phosphoribosyltransferase (Hypoxanthine) | Hypoxanthine + 5-Phospho-alpha-D-ribose 1-diphosphate → IMP + Diphosphate | cytosol | 2.4.2.8 | k141_55_55 | -
Purine-nucleoside phosphorylase (Inosine) | Inosine + Phosphate ⇌ Hypoxanthine + Alpha-D-Ribose 1-phosphate | cytosol | 2.4.2.1, 2.4.2.15 | - | -
Purine-nucleoside phosphorylase (Deoxyinosine) | Deoxyinosine + Phosphate ⇌ 2-Deoxy-D-ribose 1-phosphate + Hypoxanthine | cytosol | 2.4.2.1, 2.4.2.4 | - | -
Thymidine phosphorylase | Phosphate + Thymidine ⇌ 2-Deoxy-D-ribose 1-phosphate + Thymine | cytosol | 2.4.2.2, 2.4.2.4 | - | -
Adenylate kinase | AMP + ATP ⇌ 2 ADP | cytosol | 2.7.4.3 | k141_55_131 | -
Adentylate kinase (GTP) | AMP + GTP ⇌ ADP + GDP | cytosol | 2.7.4.10, 2.7.4.4 | k141_55_131 | -
Adenylate cyclase | ATP → CAMP + Diphosphate | cytosol | 4.6.1.1 | k141_28_33 | -
3',5'-cyclic-nucleotide phosphodiesterase | CAMP + H2O → AMP + H+ | cytosol | 3.1.4.17, 3.1.4.53 | - | -
Adenosine kinase | Adenosine + ATP → ADP + AMP + H+ | cytosol | 2.7.1.20, 2.7.1.74 | k141_55_131 | -
ADPribose diphosphatase | ADPribose + H2O → AMP + 2 H+ + Alpha-D-Ribose 5-phosphate | cytosol | 3.6.1.13 | k141_42_168 or k141_42_172 | -
Adenine phosphoribosyltransferase | Adenine + 5-Phospho-alpha-D-ribose 1-diphosphate → AMP + Diphosphate | cytosol | 2.4.2.7, 2.4.2.8 | k141_33_33 or k141_55_55 | -
Ap4A synthetase | 2 ATP + H+ → P1,P4-Bis(5'-adenosyl) tetraphosphate + Diphosphate | cytosol | 2.7.7 | k141_55_84 | -
Ap4A hydrolase | P1,P4-Bis(5'-adenosyl) tetraphosphate + H2O → 2 ADP + 2 H+ | cytosol | 3.6.1.41 | - | -
ATP amine hydrolysis (spontaneous) | ATP + H2O + H+ → ITP + Ammonium | cytosol | 3.5.4.17, 3.5.4.18 | none (spontaneous) | -
Adentylate kinase (ITP) | AMP + ITP ⇌ ADP + IDP | cytosol | - | k141_55_131 | -
Nucleoside triphosphate pyrophosphorylase (itp) | H2O + ITP → H+ + IMP + Diphosphate | cytosol | 3.6.1.-, 3.6.1.8, 3.6.1.9 | k141_27_33 or k141_28_89 | -
Cytosine deaminase | Cytosine + H2O + H+ → Ammonium + Uracil | cytosol | 3.5.4.1 | k141_21_42 or k141_2_18 | -
Dihydrouracil dehydrogenase (NAD) | 5,6-dihydrouracil + NAD+ ⇌ H+ + NADH + Uracil | cytosol | 1.3.1.1 | k141_46_77 | -
Uracil phosphoribosyltransferase | 5-Phospho-alpha-D-ribose 1-diphosphate + Uracil → Diphosphate + UMP | cytosol | 2.4.2.9 | k141_4_10 | -
5'-nucleotidase (UMP) | H2O + UMP → Phosphate + Uridine | cytosol | 3.1.3.5 | - | -
UMP kinase | ATP + UMP ⇌ ADP + UDP | cytosol | 2.7.4.14, 2.7.4.22, 2.7.4.4 | k141_33_25 or k141_6_15 or (k141_33_25 and k141_6_15) | -
Cytidylate kinase (CMP) | ATP + CMP ⇌ ADP + CDP | cytosol | 2.7.4.14, 2.7.4.25 | k141_33_25 | -
Nucleoside-diphosphate kinase (ATP:CDP) | ATP + CDP ⇌ ADP + CTP | cytosol | 2.7.4.6 | k141_55_131 | -
Nucleoside-triphosphatase (CTP) | CTP + H2O → CDP + H+ + Phosphate | cytosol | 3.6.1.15, 3.6.1.5 | k141_27_34 | -
Pyruvate kinase(4) | CDP + H+ + Phosphoenolpyruvate → CTP + Pyruvate | cytosol | 2.7.1.40 | k141_42_167 | -
Nucleoside triphosphate pyrophosphorylase (ctp) | CTP + H2O → CMP + H+ + Diphosphate | cytosol | 3.6.1.65, 3.6.1.8, 3.6.1.9 | k141_59_152 | -
Ribonucleoside triphosphate reductase  CTP | CTP + Reduced thioredoxin → DCTP + H2O + Oxidized thioredoxin | cytosol | 1.17.4.2 | k141_23_25 or k141_57_21 or (k141_23_25 and k141_23_26) | -
DCTP deaminase | DCTP + H2O + H+ → DUTP + Ammonium | cytosol | 3.5.4.13 | k141_2_22 | -
DUTP diphosphatase | DUTP + H2O → DUMP + H+ + Diphosphate | cytosol | 3.6.1.-, 3.6.1.23, 3.6.1.9 | k141_27_33 or k141_28_89 or k141_59_63 | -
Thymidylate synthase | DUMP + 5,10-Methylenetetrahydrofolate → 7,8-Dihydrofolate + DTMP | cytosol | 2.1.1.45 | k141_55_72 | -
DTMP kinase | ATP + DTMP ⇌ ADP + DTDP | cytosol | 2.7.4.12, 2.7.4.13, 2.7.4.9 | k141_46_15 | -
Nucleoside-diphosphate kinase (ATP:dTDP) | ATP + DTDP ⇌ ADP + DTTP | cytosol | 2.7.4.6 | k141_55_131 | -
Uridylate kinase (dUMP) | ATP + DUMP ⇌ ADP + DUDP | cytosol | 2.7.4.13, 2.7.4.4, 2.7.4.9 | k141_33_25 or k141_46_15 or k141_6_15 | -
Nucleoside-diphosphate kinase (ATP:dUDP) | ATP + DUDP ⇌ ADP + DUTP | cytosol | 2.7.4.6 | k141_55_131 | -
Nucleoside-diphosphate kinase (ATP:dCDP) | ATP + DCDP ⇌ ADP + DCTP | cytosol | 2.7.4.6 | k141_55_131 | -
Nucleoside triphosphate pyrophosphorylase (dctp) | DCTP + H2O → DCMP + H+ + Diphosphate | cytosol | 3.6.1.12, 3.6.1.65, 3.6.1.9 | k141_59_152 | -
Cytidylate kinase (dCMP) | ATP + DCMP ⇌ ADP + DCDP | cytosol | 2.7.4.13, 2.7.4.14, 2.7.4.25 | k141_33_25 | -
Ribonucleoside-triphosphate reductase (CTP) (flavodoxin) | CTP + Flavodoxin (reduced) - obsolete → DCTP + Flavodoxin (oxidized) - obsolete + H2O | cytosol | - | k141_23_25 or (k141_23_25 and k141_23_26) | -
Ribonucleoside-diphosphate reductase (CDP) | CDP + Reduced thioredoxin → DCDP + H2O + Oxidized thioredoxin | cytosol | 1.17.4.1 | k141_57_21 or k141_7_58 or (k141_7_58 and k141_7_60) or (k141_7_57 and k141_7_58 and k141_7_60) | -
Ribonucleoside-diphosphate reductase (CDP) (glutaredoxin) | CDP + Glutaredoxin (reduced) → DCDP + Glutaredoxin (oxidized) + H2O | cytosol | - | k141_7_58 and k141_7_60 | -
Deoxyadenylate kinase | ATP + DAMP ⇌ ADP + DADP | cytosol | 2.7.4.11, 2.7.4.13, 2.7.4.3 | k141_55_131 | -
Nucleoside-diphosphate kinase (ATP:dADP) | ATP + DADP ⇌ ADP + DATP | cytosol | 2.7.4.6 | k141_55_131 | -
DATP amine hydrolysis (spontaneous) | DATP + H2O + H+ → DITP(4-) + Ammonium | cytosol | - | none (spontaneous) | -
Nucleoside triphosphate pyrophosphorylase (ditp) | DITP(4-) + H2O → DIMP C10H12N4O7P + H+ + Diphosphate | cytosol | 3.6.1.-, 3.6.1.66 | k141_27_33 or k141_28_89 | -
5'-nucleotidase (dIMP) | DIMP C10H12N4O7P + H2O → Deoxyinosine + Phosphate | cytosol | - | - | -
Diguanylate cyclase | 2 GTP → Cyclic diguanosine monophosphate + 2 Diphosphate | cytosol | - | k141_21_60 or k141_21_66 or k141_54_32 or k141_54_33 | -
GTP diphosphohydrolase | GTP + 2 H2O → GMP + 2 H+ + 2 Phosphate | cytosol | 3.6.1.5 | k141_59_62 | -
Guanylate kinase (GMP:ATP) | ATP + GMP ⇌ ADP + GDP | cytosol | 2.7.4.8 | k141_21_101 | -
GTP amine hydrolysis (spontaneous) | GTP + H2O + H+ → Ammonium + XTP | cytosol | - | none (spontaneous) | -
Nucleoside triphosphate pyrophosphorylase (xtp) | H2O + XTP → H+ + Diphosphate + Xanthosine 5'-phosphate | cytosol | 3.6.1.-, 3.6.1.66 | k141_27_33 or k141_28_89 | -
Guanine deaminase | Guanine + H2O + H+ → Ammonium + Xanthine | cytosol | 3.5.4.3 | k141_2_18 | -
Xanthine phosphoribosyltransferase | 5-Phospho-alpha-D-ribose 1-diphosphate + Xanthine → Diphosphate + Xanthosine 5'-phosphate | cytosol | 2.4.2.22, 2.4.2.8 | k141_28_47 or k141_55_55 | -
Guanine phosphoribosyltransferase | Guanine + 5-Phospho-alpha-D-ribose 1-diphosphate → GMP + Diphosphate | cytosol | 2.4.2.22, 2.4.2.7, 2.4.2.8 | k141_33_33 or k141_55_55 | -
Inosine hydrolase | H2O + Inosine → Hypoxanthine + D-Ribose | cytosol | 3.2.2.1, 3.2.2.2, 3.2.2.8 | k141_21_132 or k141_23_58 or k141_54_24 | -
Linear diguanylate phosphodiesterase | 5-Phosphoguanylyl(3->5)guanosine + H2O → 2 GMP + H+ | cytosol | - | - | -
Nucleoside-diphosphate kinase (ATP:GDP) | ATP + GDP ⇌ ADP + GTP | cytosol | 2.7.4.6 | k141_55_131 | -
Nucleoside-diphosphate kinase (ATP:UDP) | ATP + UDP ⇌ ADP + UTP | cytosol | 2.7.4.6 | k141_55_131 | -
Nucleoside triphosphate pyrophosphorylase (utp) | H2O + UTP → H+ + Diphosphate + UMP | cytosol | 3.6.1.8, 3.6.1.9 | k141_27_33 or k141_28_89 | -
Ribonucleoside triphosphate reductase  UTP | Reduced thioredoxin + UTP → DUTP + H2O + Oxidized thioredoxin | cytosol | 1.17.4.2 | k141_23_25 or k141_57_21 or (k141_23_25 and k141_23_26) | -
Ribonucleoside-triphosphate reductase (UTP) (flavodoxin) | Flavodoxin (reduced) - obsolete + UTP → DUTP + Flavodoxin (oxidized) - obsolete + H2O | cytosol | - | k141_23_25 or (k141_23_25 and k141_23_26) | -
Nicotinate-nucleotide adenylyltransferase | ATP + H+ + Nicotinate D-ribonucleotide ⇌ Deamino-NAD+ + Diphosphate | cytosol | 2.7.7.1, 2.7.7.18 | k141_42_127 | -
Nucleoside-triphosphatase (GTP) | GTP + H2O → GDP + H+ + Phosphate | cytosol | 3.6.1.15, 3.6.1.5, 3.6.5.1, 3.6.5.2, 3.6.5.3, 3.6.5.4, 3.6.5.5, 3.6.5.6 | k141_42_58 or k141_48_30 or k141_55_118 or (k141_42_58 and k141_42_59) | -
Nucleoside triphosphate pyrophosphorylase (gtp) | GTP + H2O → GMP + H+ + Diphosphate | cytosol | 3.6.1.-, 3.6.1.8, 3.6.1.9 | k141_27_33 or k141_28_89 or k141_7_58 | -
Nucleoside triphosphate tripolyhydrolase | GTP + H2O → Guanosine + Inorganic triphosphate | cytosol | - | k141_42_6 | -
Pyruvate kinase(2) | H+ + Phosphoenolpyruvate + UDP → Pyruvate + UTP | cytosol | 2.7.1.40 | k141_42_167 | -
Pyruvate kinase(3) | GDP + H+ + Phosphoenolpyruvate → GTP + Pyruvate | cytosol | 2.7.1.40 | k141_42_167 | -
Ribonucleoside-diphosphate reductase (ADP) | ADP + Reduced thioredoxin → DADP + H2O + Oxidized thioredoxin | cytosol | 1.17.4.1 | k141_57_21 or k141_7_58 or (k141_7_58 and k141_7_60) or (k141_7_57 and k141_7_58 and k141_7_60) | -
Ribonucleoside-diphosphate reductase (ADP) (glutaredoxin) | ADP + Glutaredoxin (reduced) → DADP + Glutaredoxin (oxidized) + H2O | cytosol | - | k141_7_58 and k141_7_60 | -
Ribonucleoside-diphosphate reductase (GDP) | GDP + Reduced thioredoxin → DGDP + H2O + Oxidized thioredoxin | cytosol | 1.17.4.1 | k141_57_21 or k141_7_58 or (k141_7_58 and k141_7_60) or (k141_7_57 and k141_7_58 and k141_7_60) | -
Deoxyguanylate kinase (dGMP:ATP) | ATP + DGMP ⇌ ADP + DGDP | cytosol | 2.7.4.12, 2.7.4.13, 2.7.4.8 | k141_21_101 | -
Nucleoside-diphosphate kinase (ATP:dGDP) | ATP + DGDP ⇌ ADP + DGTP | cytosol | 2.7.4.6 | k141_55_131 | -
Nucleoside triphosphate pyrophosphorylase (dgtp) | DGTP + H2O → DGMP + H+ + Diphosphate | cytosol | 3.6.1.-, 3.6.1.19, 3.6.1.9 | k141_27_33 or k141_28_89 | -
Nucleoside triphosphate tripolyhydrolase | DGTP + H2O → Deoxyguanosine + Inorganic triphosphate | cytosol | 3.1.5.1 | k141_42_6 | -
Ribonucleoside-diphosphate reductase (GDP) (glutaredoxin) | GDP + Glutaredoxin (reduced) → DGDP + Glutaredoxin (oxidized) + H2O | cytosol | - | k141_7_58 and k141_7_60 | -
Ribonucleoside-diphosphate reductase (UDP) | Reduced thioredoxin + UDP → DUDP + H2O + Oxidized thioredoxin | cytosol | 1.17.4.1 | k141_57_21 or k141_7_58 or (k141_7_58 and k141_7_60) or (k141_7_57 and k141_7_58 and k141_7_60) | -
Ribonucleoside-diphosphate reductase (UDP) (glutaredoxin) | Glutaredoxin (reduced) + UDP → DUDP + Glutaredoxin (oxidized) + H2O | cytosol | - | k141_7_58 and k141_7_60 | -
Ribonucleoside triphosphate reductase  ATP | ATP + Reduced thioredoxin → DATP + H2O + Oxidized thioredoxin | cytosol | 1.17.4.2 | k141_23_25 or k141_57_21 or (k141_23_25 and k141_23_26) | -
Ribonucleoside-triphosphate reductase (ATP) (flavodoxin) | ATP + Flavodoxin (reduced) - obsolete → DATP + Flavodoxin (oxidized) - obsolete + H2O | cytosol | - | k141_23_25 or (k141_23_25 and k141_23_26) | -
Ribonucleoside triphosphate reductase  GTP | GTP + Reduced thioredoxin → DGTP + H2O + Oxidized thioredoxin | cytosol | 1.17.4.2 | k141_23_25 or k141_57_21 or (k141_23_25 and k141_23_26) | -
Ribonucleoside-triphosphate reductase (GTP) (flavodoxin) | Flavodoxin (reduced) - obsolete + GTP → DGTP + Flavodoxin (oxidized) - obsolete + H2O | cytosol | - | k141_23_25 or (k141_23_25 and k141_23_26) | -
Thymidine kinase (ATP:thymidine) | ATP + Thymidine → ADP + DTMP + H+ | cytosol | 2.7.1.145, 2.7.1.21 | k141_46_15 | -
Xanthosine hydrolase | H2O + Xanthosine → D-Ribose + Xanthine | cytosol | 3.2.2.1 | k141_21_132 or k141_23_58 | -